Sphingolipid metabolism in Gardnerella vaginalis
Subsystem of 2702.465 (emmamglass/bacterialvaginosis_interactions), a genome-scale metabolic model of Gardnerella vaginalis. It holds 3 reactions and 5 genes.
The model file names no subsystems; reactions are grouped by the subsystem or pathway that their identifiers have in BiGG, VMH, KEGG or MetaCyc, so a group may be only a fragment of its pathway.
Identifiers like bbp:BBPR_0482 are KEGG genes, often of other species, which seem to stand in for this genome's matching genes.

1. R06099, EC 3.2.1.23
   LacCer + H2O <=> alpha-D-Galactose + Glucocerebroside  (cytosol)
   Genes: bbp:BBPR_0482 or alus:STSP2_02529 or stv:V470_03170 or lrs:PX52LOC_03356

2. Sulfatide sulfohydrolase, EC 3.1.6.1, 3.1.6.8
   Sulfatide + H2O <=> Cerebroside + Sulfate + H+  (cytosol)
   Genes: vir:X953_15095

3. Sphinganine-1-phosphate pamlmitaldehyde-lyase, EC 4.1.2.27
   Sphinganine 1-phosphate <=> Phosphoethanolamine + Hexadecanal  (cytosol)

Genes: bbp:BBPR_0482, alus:STSP2_02529, stv:V470_03170, lrs:PX52LOC_03356, vir:X953_15095